TCA cycle in Helicobacter canis NCTC 12740
Subsystem of EMBL GEMs Helicobacter canis NCTC 12740, a genome-scale metabolic model of Helicobacter canis NCTC 12740. It holds 3 reactions and 8 genes.
The model file names no subsystems; reactions are grouped by the subsystem or pathway that their identifiers have in BiGG, VMH, KEGG or MetaCyc, so a group may be only a fragment of its pathway.

1. 2-oxoglutarate synthase (rev) (OOR3r), EC 1.2.7.3
   2-Oxoglutarate + CoA + H+ + Oxidized ferredoxin -> CO2 + Succinyl-CoA + Reduced ferredoxin  (cytosol)
   Genes: WP_023930871.1 and WP_023930872.1 and WP_023930873.1 and WP_023930874.1

2. FRD5, EC 1.3.99.1
   Fumarate + Menaquinol 6 -> Succinate + Menaquinone 6  (cytosol)
   Genes: WP_023929294.1 and WP_023929295.1 and WP_023929296.1

3. MDH4, EC 1.1.99.16
   L-Malate + Menaquinone 6 -> Oxaloacetate + Menaquinol 6  (cytosol)
   Genes: WP_023930066.1

Genes: WP_023929294.1, WP_023929295.1, WP_023929296.1, WP_023930066.1, WP_023930871.1, WP_023930872.1, WP_023930873.1, WP_023930874.1